Pseudomonas_aeruginosa_PAO1_SEED_model (yw595/SEED): Reactions with no subsystem
Organism: Pseudomonas aeruginosa PAO1
155 reactions and 138 genes.

reaction | equation | compartment | EC | gene rule | PMID
rxn13795_2: 3-aminopropanaldehyde dehydrogenase | H2O + NAD + 3-aminopropanaldehyde <=> NADH + H+ + beta-Alanine | cytosol | - | PA5312 | -
rxn13792_2: S-2-hydroxylauroyl-ACP synthase | 0.5 O2 + Dodecanoyl-ACP <=> 2-hydroxydodecanoyl-[acyl-carrier protein] | cytosol | - | PA4512,PA0936 | -
rxn13872_2: Pseudomonas Lipid A Reaction | Dodecanoyl-ACP + 2-hydroxydodecanoyl-[acyl-carrier protein] + Pseudomonas aeruginosa Lipid A precursor <=> 2 ACP + Pseudomonas aeruginosa Lipid A | cytosol | - | PA3242,PA0011 | -
rxn13785_2: 1,2-diacyl-sn-glycerol 3-phosphate synthesis | 0.5 Glycerol-3-phosphate + 0.13 Hexadecenoyl-ACP + 0.03 Octadecanoyl-ACP + 0.33 Palmitoyl-ACP + 0.51 trans-octadec-2-enoyl-[acyl-carrier protein] <=> 0.01 1,2-diacyl-sn-glycerol 3-phosphate + ACP | cytosol | - | PA0005,PA3673 | -
rxn13889_2: phosphatidate cytidylyltransferase reversible | CTP + H+ + 0.02 1,2-diacyl-sn-glycerol 3-phosphate <=> PPi + 0.02 CDP-diacylglycerol | cytosol | - | cdsA [PA3651] | -
rxn13817_2: cardiolipin synthetase | 0.02 CDP-diacylglycerol + 0.02 Phosphatidylglycerol <=> CMP + H+ + 0.02 Cardiolipin | cytosol | - | PA2155 | -
bio00991: Biomass | 41.6918 H2O + 41.8483 ATP + 0.001967 NAD + 4.5e-05 NADH + 0.000366 NADPH + 0.000118 NADP + 5e-06 CoA + 4.5e-05 FAD + 0.000915 AMP + 4.5e-05 Acetyl-CoA + 0.22877 L-Glutamate + 0.002745 UDP-glucose + 1e-06 Heme + 0.532577 Glycine + 0.446559 L-Alanine + 0.185761 GTP + 0.298316 L-Lysine + 0.20955 L-Aspartate + 0.25714 L-Arginine + 0.1153 CTP + 0.22877 L-Glutamine + 0.18759 L-Serine + 0.133601 L-Methionine + 0.124451 UTP + 0.049414 L-Tryptophan + 0.161054 L-Phenylalanine + 0.119875 L-Tyrosine + 2e-06 Succinyl-CoA + 0.079612 L-Cysteine + 0.391654 L-Leucine + 0.022602 dATP + 0.032027 Putrescine + 0.082357 L-Histidine + 0.192166 L-Proline + 0.20955 L-Asparagine + 0.140922 Glycogen + 0.367862 L-Valine + 0.220534 L-Threonine + 0.023243 dGTP + 0.006405 Spermidine + 0.252562 L-Isoleucine + 0.045754 5-Methyltetrahydrofolate + 0.023243 dCTP + 0.022602 TTP + 3.9e-05 ps_BS + 0.001462 Phosphatidylethanolamine + 0.000353 Phosphatidylglycerol + 9.6e-05 Cardiolipin + 0.025256 PeptidoglycansubunitofEscherichiacoli + 0.007686 Pseudomonas aeruginosa LPS core + KDO2-lipidA => 41.6918 ADP + 41.6936 Phosphate + 0.668191 PPi + 41.6914 H+ | cytosol | - | BOF | -
rxn13818_2: cardiolipin synthase reversible | 0.04 Phosphatidylglycerol <=> Glycerol + 0.02 Cardiolipin | cytosol | - | cls [PA5394] | -
rxn13816_2: CDPdiacylglycerol-serine O-phosphatidyltransferase reversible | L-Serine + 0.02 CDP-diacylglycerol <=> CMP + H+ + 0.02 ps_BS | cytosol | - | pssA [PA4693] | -
rxn13894_2: phosphatidylserine decarboxylase | 0.02 ps_BS <=> CO2 + 0.02 Phosphatidylethanolamine | cytosol | - | psd [PA4957] | -
rxn13815_2: CDPdiacylglycerol:sn-glycerol-3-phosphate 3-phosphatidyltransferase reversible | Glycerol-3-phosphate + 0.02 CDP-diacylglycerol <=> CMP + H+ + 0.02 Phosphatidylglycerophosphate | cytosol | - | pgsA [PA2584] | -
rxn13887_2: Phosphatidylglycerophosphate phosphohydrolase | H2O + 0.02 Phosphatidylglycerophosphate <=> Phosphate + 0.02 Phosphatidylglycerol | cytosol | - | pgpA [PA4050] | -
rxn13913_2: UDP-N-acetyl-mannosamine (2NAc3N) acid acetylase | Acetyl-ACP + UDP-N-acetyl-D-mannosamine (2NAc3N) acid <=> ACP + UDP-N-acetyl-D-manosamine (2NAc3NAc) acid | cytosol | - | PA3156,PA3157 | -
rxn13902_2: rhamnosyltransferase chain A | CoA + (R)-3-Hydroxydecanoyl-[acyl-carrier protein] <=> (S)-Hydroxydecanoyl-CoA + ACP | cytosol | - | rhlA [PA3479] | -
rxn13888_2: poly(3-hydroxyalkanoic acid) synthase | 2 (S)-Hydroxydecanoyl-CoA <=> CoA + beta-hydroxydecanoyl-beta-hydroxydecanoyl-S-CoA | cytosol | - | PA5058,PA5056 | -
rxn13860_2: N-butyryl-L-homoserine lactone synthase | S-Adenosyl-L-methionine + Butyryl-ACP <=> H+ + 5-Methylthioadenosine + N-Butyryl-L-homoserine lactone + ACP | cytosol | 2.3.1.184 | rhlI [PA3476] | -
rxn13855_2: N-(3-oxo-dodecanoyl)-L-homoserine lactone synthase | S-Adenosyl-L-methionine + 3-oxododecanoyl-acp <=> H+ + 5-Methylthioadenosine + ACP + N-(3-oxo-dodecanoyl)-L-homoserine lactone | cytosol | 2.3.1.184 | lasI [PA1432] | -
rxn13841_2: HHQ synthesis | H+ + Anthranilate + 3-oxodecanoyl-acp <=> H2O + CO2 + ACP + 2-heptyl-4-quinolone | cytosol | - | PA0997,PA0998,PA0996,PA0999 | -
rxn13806_2: alginate o-acetyltransferase | Acetyl-ACP + Epimerized Alginate Dimer <=> ACP + Acetylated Alginate | cytosol | - | PA3549,PA3548,PA3550 | -
rxn13882_2: acyl-[acyl-carrier-protein]-UDP-N-acetylglucosamine O-acyltransferase | UDP-N-acetylglucosamine + (R)-3-Hydroxydecanoyl-[acyl-carrier protein] <=> ACP + UDP-3-O-(3OH-C10:0)-N-acetylglucosamine | cytosol | - | lpxA [PA3644] | -
rxn13873_2: Pseudomonas lipid A reaction 2 | 2 Dodecanoyl-ACP + Pseudomonas aeruginosa Lipid A precursor <=> 2 ACP + Pseudomonas aeruginosa Lipid A | cytosol | - | PA3242 | -
rxn13881_2: Pseudomonas UDP-3-O-(acyl)glucosamine acyltransferase | D-3-Hydroxydodecanoyl-[acp] + UDP-3-O-(3OH-C10:0)-D-glucosamine <=> H+ + ACP + UDP-2-NH-(3OH-C12:0),3-O-(3OH-C10:0)glucosamine | cytosol | - | lpxD [PA3646] | -
rxn13874_2: pseudomonas Lipid A disaccaride synthase | Pseudomonas aeruginosa Lipid X + UDP-2-NH-(3OH-C12:0),3-O-(3OH-C10:0)glucosamine <=> UDP + H+ + Pseudomonas Lipid A Disaccharide | cytosol | - | lpxB [PA3643] | -
rxn13880_2: Pseudomonas Tetraacyldisaccharide 4'kinase | ATP + Pseudomonas Lipid A Disaccharide <=> ADP + H+ + Pseudomonas aeruginosa Lipid A precursor | cytosol | - | lpxK [PA2981] | -
rxn13878_2: 3-deoxy-D-manno-octulosonic acid transferase | CMP-KDO + Pseudomonas aeruginosa Lipid A <=> CMP + H+ + Pseudomonas aeruginosa KDO-lipidA | cytosol | - | waaA [PA4988] | -
rxn13879_2: 3-deoxy-D-manno-octulosonic acid transferase | CMP-KDO + Pseudomonas aeruginosa KDO-lipidA <=> CMP + H+ + Pseudomonas aeruginosa KDO2-lipidA | cytosol | - | waaA [PA4988] | -
rxn13883_2: UDP-3-0-acyl N-acetylglucosamine deacetylase | H2O + UDP-3-O-(3OH-C10:0)-N-acetylglucosamine <=> Acetate + UDP-3-O-(3OH-C10:0)-D-glucosamine | cytosol | - | lpxC [PA4406] | -
rxn13891_2: pyruvate oxidase | H2O + Pyruvate + Q <=> CO2 + Acetate + Ubiquinol-8 | cytosol | - | poxB [PA5297] | -
rxn08968_2: N-acetylornithine deacetylase | H2O + 2-Acetamido-5-oxopentanoate <=> Acetate + L-Glutamate5-semialdehyde | cytosol | - | argE [PA5206] | -
rxn13895_2: Proline dehydrogenase | H2O + FAD + L-Proline <=> L-Glutamate5-semialdehyde + FADH2 | cytosol | - | putA [PA0782] | -
rxn13925_2: probable FAD-dependent monooxygenase | O2 + FADH2 + 2-heptyl-4-quinolone <=> H2O + FAD + 2-heptyl-3-hydroxy-4-quinolone | cytosol | - | pqsH [PA2587] | -
rxn13797_2: 3-oxo-C12-homoserine lactone acylase | H2O + N-(3-oxo-dodecanoyl)-L-homoserine lactone <=> H+ + 3-Oxododecanoate + homoserine lactone | cytosol | 3.5.1.97 | pvdQ [PA2385] | -
rxn13813_2: C4-homoserine lactone acylase | H2O + N-Butyryl-L-homoserine lactone <=> H+ + Butyrate + homoserine lactone | cytosol | 3.5.1.97 | pvdQ [PA2385] | -
rxn13923_2: Man(2NAc3N)(3,-CH3C=NH)A-(beta1,4)-Man(2NAc3NAc)A-(beta1,3)-Fuc2NAc-PP-undecap synthesis | UDP-N-acetyl-D-manosamine (2NAc3NAc) acid + Man(2NAc3NAc)A-(beta1,3)-Fuc2NAc-PP-Undecaprenyl <=> UMP + Man(2NAc3N)(3,-CH3C=NH)A-(beta1,4)-Man(2NAc3NAc)A-(beta1,3)-Fuc2NAc-PP-Undecaprenyl | cytosol | - | wbpH [PA3149] | -
rxn13899_2: Rha-(a1,3)-GlcNac-pyrophosphorylundecaprenol synthesis | Undecaprenyl diphospho N-acetyl-glucosamine + GDP-D-rhamnose <=> UMP + Rha-(alpha1,3)-N-acetylglucosamine pyrophosphorylundecaprenol | cytosol | - | wbpZ [PA5447] | -
rxn13833_2: Fuc2NAc-PP-undecap synthesis | Undecaprenylphosphate + UDP-N-acetyl fucosamine <=> UMP + Fuc2NAc-PP-Undecaprenyl | cytosol | - | wbpL [PA3145] | -
rxn13922_2: Man(2NAc3NAc)A-(beta1,3)-Fuc2NAc-PP-undecap synthesis | UDP-N-acetyl-D-mannosamine (2NAc(CH3C=NH)) acid + Fuc2NAc-PP-Undecaprenyl <=> UMP + Man(2NAc3NAc)A-(beta1,3)-Fuc2NAc-PP-Undecaprenyl | cytosol | - | wbpJ [PA3147] | -
rxn13900_2: Rha-(a1,3)-Rha-(a1,3)-Rha-(a1,3)-GlcNac-pyrophosphorylundecaprenol synthesis | 2 GDP-D-rhamnose + Rha-(alpha1,3)-N-acetylglucosamine pyrophosphorylundecaprenol <=> 2 GMP + Rha-(a1,3)-Rha-(a1,3)-Rha-(a1,3)-N-acetylglucosamine pyrophosphorylundecaprenol | cytosol | - | wbpY [PA5448] | -
rxn13901_2: A-band O-antigen synthesis | GDP-D-rhamnose + Rha-(a1,3)-Rha-(a1,3)-Rha-(a1,3)-N-acetylglucosamine pyrophosphorylundecaprenol <=> GMP + Rha-(a1,2)-Rha-(a1,3)-Rha-(a1,3)-Rha-(a1,3)-N-acetylglucosamine pyrophosphorylundecaprenol | cytosol | - | wbpX [PA5449] | -
rxn13877_2: Pseudomonas aeruginosa LPS B band synthesis | Pseudomonas aeruginosa LPS core + KDO2-lipidA + Man(2NAc3N)(3,-CH3C=NH)A-(beta1,4)-Man(2NAc3NAc)A-(beta1,3)-Fuc2NAc-PP-Undecaprenyl <=> Bactoprenyl diphosphate + Pseudomonas aeruginosa B-band lipopolysaccharide | cytosol | - | PA3154,PA3160,PA3153 | -
rxn13788_2: 1-pyrroline dehydrogenase | 2 H2O + NAD + 1-Pyrroline <=> NADH + H+ + GABA | cytosol | 1.2.1.19 | betB [PA5373] | -
rxn00014_2: Ferrocytochrome-c:hydrogen-peroxide oxidoreductase | H2O2 + 2 H+ + 2 Cytochrome c2+ <=> 2 H2O + 2 Cytochrome c3+ | cytosol | 1.11.1.5 | ccpR [PA4587] | -
rxn10062_2: choline dehydrogenase (FAD-dependent) | FAD + Choline <=> Betaine aldehyde + FADH2 | cytosol | 1.1.99.1 | PA0364,PA3710,PA2124,PA5372,PA4100 | -
rxn02875_2: N-Acetylmuramoyl-Ala amidohydrolase | H2O + N-Acetylmuramoyl-Ala <=> L-Alanine + N-Acetyl-D-muramoate | cytosol | 3.5.1.28 | amiB [PA4947] | -
rxn08103_2: alanine transaminase | Pyridoxal phosphate + L-Alanine <=> Pyruvate + Pyridoxamine phosphate | cytosol | - | PA4602,PA5415,PA2444 | -
rxn08291_2: D-Amino acid dehydrogenase | H2O + FAD + D-Alanine <=> NH3 + Pyruvate + FADH2 | cytosol | 1.4.99.1 | dadA [PA5304] | -
rxn13848_2: L-Lactate dehydrogenase (ubiquinone) | L-Lactate + Q <=> Pyruvate + Ubiquinol-8 | cytosol | - | PA2382,PA4771 | -
rxn13803_2: Glutamine transaminase | Pyridoxal phosphate + L-Glutamate <=> 2-Oxoglutarate + Pyridoxamine phosphate | cytosol | - | PA5415,PA2444 | -
rxn10053_2: phosphoribosylaminoimidazole carboxylase (ATP-dependent) | H2O + ATP + CO2 + AIR => ADP + Phosphate + 2 H+ + 5'-Phosphoribosyl-4-carboxy-5-aminoimidazole | cytosol | - | purK [PA5425] | -
rxn09997_2: 4-amino-5-hydroxymethyl-2-methylpyrimidine synthetase | H2O + AIR <=> 0.5 O2 + Phosphate + 2 H+ + Glycolaldehyde + Toxopyrimidine | cytosol | - | thiC [PA4973] | -
rxn02268_2: (S)-2-methylbutanoyl-CoA:oxygen 2,3-oxidoreductase | O2 + 2 2-Methylbutyryl-CoA => 2 H2O + 2 Tiglyl-CoA | cytosol | 1.3.99.2 | PA5020 | -
rxn02270_2: (S)-2-methylbutanoyl-CoA:acceptor 2,3-oxidoreductase | FAD + 2-Methylbutyryl-CoA <=> FADH2 + Tiglyl-CoA | cytosol | 1.3.99.3 | PA0879 | -
rxn02271_2: (S)-2-methylbutanoyl-CoA:enzyme N6-(dihydrolipoyl)lysine | Dihydrolipoamide + 2-Methylbutyryl-CoA <=> CoA + S-(2-Methylbutanoyl)-dihydrolipoamide | cytosol | 2.3.1.168 | sucB [PA1586] | -
rxn13915_2: 2-keto-4-methylthiobutyrate transamination | L-Phenylalanine + 4-methylthio 2-oxobutyrate <=> L-Methionine + 2-oxo-3-p-tolylpropanate | cytosol | - | PA3139 | -
rxn13682_2: Oxygen Independent coproporphyrinogen-III oxidase | 2 NADPH + 2 S-Adenosyl-L-methionine + CoproporphyrinogenIII + 2 ferrodoxin (oxidized form 4:2) <=> 2 NADP + 2 CO2 + 2 L-Methionine + 2 H+ + ProtoporphyrinogenIX + 2 5'-Deoxyadenosine + 2 ferrodoxin (reduced form 4:2) | cytosol | - | hemN [PA1546] | -
rxn13917_2: 2-keto-4-methylthiobutyrate transamination | L-Glutamine + 4-methylthio 2-oxobutyrate <=> L-Methionine + 4-carbamoyl-2-oxobutanate | cytosol | - | PA3139 | -
rxn13916_2: 2-keto-4-methylthiobutyrate transamination | L-Tyrosine + 4-methylthio 2-oxobutyrate <=> L-Methionine + 3-(4-hydroxyphenyl)-2-oxopropanoate | cytosol | - | PA3139 | -
rxn09179_2: protoporphyrinogen oxidase (aerobic) | 1.5 O2 + ProtoporphyrinogenIX <=> 3 H2O + Protoporphyrin | cytosol | 1.3.3.4 | PA5257,PA4664 | -
rxn12218_2: ferrochelatase | Fe2+ + Protoporphyrin <=> Heme + 2 H+ | cytosol | - | hemH [PA4655] | -
rxn13705_2: ferredoxin-NADP reductase | NADP + H+ + ferrodoxin (reduced form 4:2) <=> NADPH + ferrodoxin (oxidized form 4:2) | cytosol | 1.18.1.2 | fpr [PA3397] | -
rxn13909_2: 2,4-dienoyl-CoA reductase (C8) | NADPH + H+ + trans,trans-2,3,4,5-tetradehydroacyl-CoA (C8) <=> NADP + Trans-2,3-didehydroacyl-CoA (C8) | cytosol | - | PA4814,PA3092 | -
rxn13905_2: 3,4 Dihydroxy-2-butanone-4-phosphate synthase | ribose-5-phosphate <=> Formate + H+ + 3-4-dihydroxy-2-butanone4-phosphate | cytosol | - | ribB [PA4054] | -
rxn13844_2: (3R)-3-Hydroxyoctadecanoyl-[acyl-carrier-protein]:NADP+ oxidoreductase | NADPH + H+ + 3-Oxostearoyl-[acp] <=> NADP + (3R)-3-Hydroxyoctadecanoyl-[acyl-carrier protein] | cytosol | - | fabG [PA2967] | -
rxn13843_2: (3R)-3-Hydroxyoctadecanoyl-[acyl-carrier-protein] hydro-lyase | (3R)-3-Hydroxyoctadecanoyl-[acyl-carrier protein] <=> H2O + trans-octadec-2-enoyl-[acyl-carrier protein] | cytosol | - | PA1610,PA3645 | -
rxn08396_2: enoyl-[acyl-carrier-protein] reductase (NADH) (n-C18:0) | NADH + H+ + trans-octadec-2-enoyl-[acyl-carrier protein] => NAD + Octadecanoyl-ACP | cytosol | 1.3.1.9 | fabI [PA1806] | -
rxn13827_2: enterochelin synthase | 3 (2,3-Dihydroxybenzoyl)adenylate + 3 (L-Seryl)adenylate <=> 6 AMP + 9 H+ + Enterobactin | cytosol | - | pcpS [PA1165] | -
rxn13810_2: arsenate reductase | Arsenate + glutaredoxin (reduced) <=> Arsenite + Glutaredoxin disulfide | cytosol | - | PA0950 | -
rxn08277_2: Cyanate aminohydrolase | 3 H+ + H2CO3 + Cyanate => 2 CO2 + NH3 | cytosol | 4.2.1.104 | cynS [PA2052] | -
rxn10090_2: Cobinamide adenyltransferase | H2O + ATP + Cobinamide <=> Phosphate + PPi + Adenosyl cobinamide | cytosol | - | cobO [PA1272] | -
rxn06672_2: biotin-carboxyl-carrier-protein:carbon-dioxide ligase (ADP-forming) | ATP + H2CO3 + Holo-[carboxylase] <=> ADP + Phosphate + H+ + Carboxybiotin-carboxyl-carrier protein | cytosol | 6.3.4.14 | accC [PA4848] | -
rxn08067_2: adentylate kinase (ITP) | AMP + ITP <=> ADP + IDP | cytosol | 2.7.4.3 | adk [PA3686] | -
rxn13908_2: 2,4-dienoyl-CoA reductase (C10) | NADPH + H+ + trans,trans-2,3,4,5-Tetradehydroacyl-CoA <=> NADP + Trans-2,3-didehydroacyl-CoA (C10) | cytosol | - | PA4814,PA3092 | -
rxn13885_2: phenazine-1-carboxylic acid synthesis, step 3 | 2 trans-2,3-dihydro-3-hydroxyanthranilic acid <=> 2 H2O + CO2 + 4 H+ + phenazine-1-carboxylic acid | cytosol | - | PA1901,PA1900,PA1904,PA1899,PA1905,PA4210,PA4212,PA4216,PA4211,PA4215 | -
rxn13798_2: probable phenazine-specific methyltransferase | S-Adenosyl-L-methionine + phenazine-1-carboxylic acid <=> S-Adenosyl-homocysteine + 5-methylphenazine-1-carboxylic acid betaine | cytosol | - | phzM [PA4209] | -
rxn13896_2: pyocyanin synthesis | NADH + O2 + H+ + 5-methylphenazine-1-carboxylic acid betaine <=> H2O + NAD + CO2 + Pyocyanine | cytosol | - | phzS [PA4217] | -
rxn13787_2: 1-hydroxyphenazine synthase | NADH + O2 + H+ + phenazine-1-carboxylic acid <=> H2O + NAD + CO2 + 1-hydroxyphenazine | cytosol | 1.14.13.218 | phzS [PA4217] | -
rxn13890_2: phenazine-1-carboxamide synthetase | H2O + ATP + L-Glutamine + phenazine-1-carboxylic acid <=> PPi + AMP + L-Glutamate + 2 H+ + phenazine-1-carboxamide | cytosol | - | phzH [PA0051] | -
rxn11544_2: Hydrogenobyrinate  <=> Hydrogenobyrinate a,c diamide | H2O + 2 ATP + 2 L-Glutamine + Hydrogenobyrinate <=> 2 ADP + PPi + 2 L-Glutamate + Hydrogenobyrinate diamide | cytosol | - | cobB [PA1273] | -
rxn13839_2: hydrogenobyrinic acid a,c-diamide cobaltochelatase | H2O + ATP + NADH + Co2+ + Hydrogenobyrinate diamide <=> NAD + ADP + Phosphate + H+ + Cob(II)yrinate diamide | cytosol | - | PA1923,PA2944 | -
rxn13869_2: b-D-glucosyltransferase | UDP-glucose + Pseudomonas aeruginosa LPS core precursor 5 + KDO2-lipidA <=> UDP + Pseudomonas aeruginosa LPS core precursor 6 + KDO2-lipidA | cytosol | - | waaG [PA5010] | -
rxn13870_2: Pseudomonas aeruginosa LPS lumped 2,4,and 6 heptokinases | 3 ATP + Pseudomonas aeruginosa LPS core precursor 6 + KDO2-lipidA <=> 3 ADP + 3 H+ + Pseudomonas aeruginosa LPS core precursor 7 + KDO2-lipidA | cytosol | - | PA5009,PA5008 | -
rxn13866_2: alpha 1,3-glucosyltransferase | UDP-galactose + Pseudomonas aeruginosa LPS core precursor 2 + KDO2-lipidA <=> UDP + Pseudomonas aeruginosa LPS core precursor 3 + KDO2-lipidA | cytosol | - | waaG [PA5010] | -
rxn13867_2: alpha 1,3-glucosyltransferase | 3 UDP-glucose + Pseudomonas aeruginosa LPS core precursor 3 + KDO2-lipidA <=> 3 UDP + Pseudomonas aeruginosa LPS core precursor 4 + KDO2-lipidA | cytosol | - | waaG [PA5010] | -
rxn13863_2: nitric-oxide reductase | 2 NO + Ubiquinol-8 <=> H2O + Nitrous oxide + Q | cytosol | - | PA0524,PA0523 | -
rxn13864_2: nitrous-oxide reductase precursor | Nitrous oxide + Ubiquinol-8 <=> H2O + N2 + Q | cytosol | - | nosZ [PA3392] | -
rxn13907_2: succinate dehyrdogenase | FADH2 + Q <=> FAD + Ubiquinol-8 | cytosol | - | PA1582,PA1584,PA1581,PA1583 | -
rxn13858_2: NADPH quinone oxidoreductase | NADPH + H+ + Q <=> NADP + Ubiquinol-8 | cytosol | - | PA4975 | -
rxn13824_2: dihydoorotic acid dehydrogenase (quinone8) | S-Dihydroorotate + Q <=> Orotate + Ubiquinol-8 | cytosol | - | pyrD [PA3050] | -
rxn13898_2: quinone oxidoreductase | NADPH + Q <=> NADP + semiquinone-8 | cytosol | - | qor [PA0023] | -
rxn13835_2: glycerol-3-phosphate dehydrogenase (ubiquinone-8) | Glycerol-3-phosphate + Q <=> Glycerone-phosphate + Ubiquinol-8 | cytosol | - | PA3025,PA3584 | -
rxn13812_2: L-aspartate oxidase | FAD + L-Aspartate + Glycerone-phosphate <=> 2 H2O + Phosphate + H+ + FADH2 + Quinolinate | cytosol | - | PA1004,PA0761 | -
rxn13897_2: quinoprotein glucose dehydrogenase | D-Glucose + Q <=> Gluconolactone + Ubiquinol-8 | cytosol | - | gcd [PA2290] | -
rxn13857_2: NADH dehydrogenase (ubiquinone-8 ) | NADH + H+ + Q <=> NAD + Ubiquinol-8 | cytosol | - | PA4538,PA4975 | -
rxn13852_2: Malate dehydrogenase (ubiquinone 8 as acceptor) | L-Malate + Q <=> Oxaloacetate + Ubiquinol-8 | cytosol | - | PA4640,PA3452 | -
rxn13804_2: alcohol dehydrogenase (ethanol, ubq8) | Ethanol + Q <=> Acetaldehyde + Ubiquinol-8 | cytosol | - | PA5427,PA1983,PA1982 | -
rxn13846_2: (3R)-3-Hydroxypalmitoyl-[acyl-carrier-protein] hydro-lyase | HMA <=> H2O + Tetradecenoyl-ACP | cytosol | - | PA1610,PA3645 | -
rxn13850_2: Myristoyl-[acyl-carrier protein] synthase | NADH + H+ + Tetradecenoyl-ACP <=> NAD + Myristoyl-ACP | cytosol | - | fabI [PA1806] | -
rxn13793_2: S-2-hydroxymyristoyl-ACP synthase | 0.5 O2 + Myristoyl-ACP <=> S-2-hydroxymyristoyl-[acyl-carrier protein] | cytosol | - | PA4512,PA0936 | -
rxn13826_2: dimethylallyltranstransferase | Isopentenyldiphosphate + DMPP <=> PPi + Geranyldiphosphate | cytosol | - | ispA [PA4043] | -
rxn13805_2: Poly(beta-d-mannuronate) lyase precursor | 2 GDP-D-mannuronate <=> 2 GDP + Alginate | cytosol | - | PA3541,PA3542 | -
rxn13807_2: alginate-c5-mannuronan-epimerase | Alginate <=> Epimerized Alginate Dimer | cytosol | - | PA3546,PA3545,PA3543 | -
rxn04092_2: D-alanine:oxygen oxidoreductase (deaminating) | H2O + O2 + D-Alanine => NH3 + Pyruvate + H2O2 | cytosol | 1.4.3.3 | PA0534,PA5145,PA3456,PA4548,PA1565,PA3424,PA1567,PA1267,PA2195,PA3863,PA2776,PA1918,PA1028,PA1489,PA5309 | -
rxn00796_2: Dethiobiotin:sulfur sulfurtransferase | 2 S + Dethiobiotin <=> BIOT + H2S | cytosol | 2.8.1.6 | bioB [PA0500] | -
rxn00137_2: Adenosine 3',5'-bisphosphate 3'(2')-phosphohydrolase | H2O + Adenosine 3-5-bisphosphate => Phosphate + AMP + H+ | cytosol | 3.1.3.7 | cysQ [PA5175] | -
rxn08066_2: adentylate kinase (GTP) | AMP + GTP <=> ADP + GDP | cytosol | - | adk [PA3686] | -
rxn13714_2: 4a-hydroxytetrahydrobiopterin dehydratase | (6R)-6-(L-erythro-1,2-Dihydroxypropyl)-5,6,7,8-tetrahydro-4a-hydroypterin <=> H2O + Dihydrobiopterin | cytosol | 4.2.1.96 | phhB [PA0871] | -
rxn03236_2: 4a-hydroxytetrahydrobiopterin hydro-lyase | 4a-Hydroxytetrahydrobiopterin <=> H2O + Dihydrobiopterin | cytosol | 4.2.1.96 | phhB [PA0871] | -
rxn02867_2: 3-methylbutanoyl-CoA:enzyme N6-(dihydrolipoyl)lysine | Dihydrolipoamide + Isovaleryl-CoA <=> CoA + S-(3-Methylbutanoyl)-dihydrolipoamide | cytosol | 2.3.1.168 | sucB [PA1586] | -
rxn00019_2: 2-Nitropropane:oxygen 2-oxidoreductase | O2 + 2 2-Nitropropane <=> 2 H+ + 2 Nitrite + 2 Acetone | cytosol | 1.13.11.32 | PA1024 | -
rxn13912_2: UDP-N-acetyl-mannosamine aminase | NH3 + UDP-N-acetyl-D-mannosamine <=> H+ + UDP-N-acetyl-D-mannosamine-3-N | cytosol | - | wbpE [PA3155] | -
rxn13911_2: UDP-N-acetyl-mannosamine-3-N dehydrogenase | UDP-N-acetyl-D-mannosamine-3-N <=> H+ + UDP-N-acetyl-D-mannosamine (2NAc3N) acid | cytosol | - | wbpA [PA3159] | -
rxn13910_2: UDP-N-acetyl fucosamine synthase | NADPH + H+ + UDP-N-acetyl-D-galactosamine <=> H2O + NADP + UDP-N-acetyl fucosamine | cytosol | - | PA3158,PA3146 | -
rxn13906_2: Spermidine dehydrogenase | H2O + FAD + Spermidine <=> 4-Aminobutanal + 1,3-Propanediamine + FADH2 | cytosol | - | spdH [PA3713] | -
rxn13903_2: rhamnosyltransferase chain B | H+ + dTDP-4-oxo-L-rhamnose + 3-hydroxydecanoyl-3-hydroxydecanoate <=> dTDP + L-rhamnosyl-3-hydroxydecanoyl-3-hydroxydecanoate | cytosol | - | rhlB [PA3478] | -
rxn13904_2: rhamnosyltransferase 2 | H+ + dTDP-4-oxo-L-rhamnose + L-rhamnosyl-3-hydroxydecanoyl-3-hydroxydecanoate <=> dTDP + L-rhamnosyl-Lrhamnosyl-3-hydroxydecanoyl-3-hydroxydecanoate | cytosol | - | rhlC [PA1130] | -
rxn13847_2: Threonine dehydrogenase | CoA + L-Threonine <=> Acetyl-CoA + Glycine + H2 | cytosol | - | PA4097,PA2119,PA2188,PA5421,PA4153,PA2158 | -
rxn13819_2: carboxyphosphonoenolpyruvate phosphonomutase | Carboxyphosphonoenolpyruvate + 0.5 H2 <=> CO2 + (Hydroxyphosphinyl)pyruvate | cytosol | - | prpB [PA0796] | -
rxn13840_2: (3R)-3-Hydroxypalmitoyl-[acyl-carrier-protein] hydro-lyase | R-3-hydroxypalmitoyl-acyl-carrierprotein- <=> H2O + Hexadecenoyl-ACP | cytosol | - | PA3645,PA1610 | -
rxn13838_2: Hexadecanoyl-[acyl-carrier protein]:malonyl-CoA  C-acyltransferase | NAD + Palmitoyl-ACP <=> NADH + H+ + Hexadecenoyl-ACP | cytosol | - | fabI [PA1806] | -
rxn09889_2: dihydroxy-acid dehydratase (2,3-dihydroxy-3-methylpentanoate) | 2,3-Dihydroxy-3-methylvalerate => H2O + (R)-2-Oxo-3-methylpentanoate | cytosol | 4.2.1.9 | ilvD [PA0353] | -
rxn09896_2: isoleucine dehydrogenase | H2O + NAD + L-Isoleucine <=> NADH + NH3 + H+ + (R)-2-Oxo-3-methylpentanoate | cytosol | 1.4.1.9 | ldh [PA3418] | -
rxn05557_2: iron (III) dicitrate transport via ABC system | H2O [cytosol] + ATP [cytosol] + 2 Citrate [extracellular] + fe3 [extracellular] => ADP [cytosol] + Phosphate [cytosol] + H+ [cytosol] + 2 Citrate [cytosol] + fe3 [cytosol] | several | - | fecA [PA3901] | -
rxn00973_2: citrate hydro-lyase | Citrate <=> Isocitrate | cytosol | 4.2.1.3 | PA1787,PA1562 | -
rxn00547_2: ATP:D-fructose 6-phosphotransferase | ATP + D-Fructose <=> ADP + D-fructose-6-phosphate | cytosol | 2.7.1.1 | mtlZ [PA2344] | -
rxn00546_2: D-Mannitol-1-phosphate:NAD+ 5-oxidoreductase | NAD + D-mannitol-1-phosphate <=> NADH + H+ + D-fructose-6-phosphate | cytosol | 1.1.1.17 | mtlD [PA2342] | -
rxn00559_2: D-Mannose-6-phosphate ketol-isomerase | D-mannose-6-phosphate <=> D-fructose-6-phosphate | cytosol | 5.3.1.8 | PA3551,PA5452 | -
rxn00558_2: D-Glucose-6-phosphate ketol-isomerase | D-glucose-6-phosphate <=> D-fructose-6-phosphate | cytosol | 5.3.1.9 | pgi [PA4732] | -
rxn13643_2: glycogen synthase (ADPGlc) | ADPglucose => ADP + H+ + Glycogen | cytosol | 2.4.1.21 | PA2165 | -
rxn13299_2: glycogen phosphorylase | Phosphate + Glycogen <=> Glucose-1-phosphate | cytosol | 2.4.1.1 | glgP [PA2144] | -
rxn09502_2: Glucokinase | ATP + D-Glucose <=> ADP + beta-D-Glucose 6-phosphate | cytosol | 2.7.1.2 | glk [PA3193] | -
rxn04093_2: sarcosine:oxygen oxidoreductase (deaminating) | H2O + O2 + Sarcosine => H2O2 + Glyoxalate + Methanamine | cytosol | 1.4.3.19 | PA3863,PA1489,PA5309,PA3456,PA1567,PA3424,PA1267,PA2195,PA1565,PA0534,PA1918,PA5145,PA4548,PA1028,PA2776 | -
rxn01480_2: 3-Hydroxy-2-methylpropanoate:NAD+ oxidoreductase | NAD + 3-Hydroxyisobutyrate <=> NADH + H+ + 3-Oxo-2-methylpropanoate | cytosol | 1.1.1.31 | PA0743,PA3569,PA2199 | -
rxn00671_2: 2-Methyl-3-oxopropanoate:NAD+ oxidoreductase (CoA-propanoylating) | NAD + CoA + 3-Oxo-2-methylpropanoate <=> NADH + CO2 + Propionyl-CoA | cytosol | 1.2.1.27 | PA0130,PA3570,PA0747 | -
rxn00859_2: L-Histidinol:NAD+ oxidoreductase | H2O + 2 NAD + L-Histidinol <=> 2 NADH + 3 H+ + L-Histidine | cytosol | 1.1.1.23 | hisD [PA4448] | -
rxn11245_2: 3-isopropylmalate dehydrogenase | NAD + 3-Isopropylmalate => NADH + CO2 + 4MOP | cytosol | 1.1.1.85 | leuB [PA3118] | -
rxn01245_2: 4-methyl-2-oxopentanoate:[dihydrolipoyllysine-residue | H+ + 4MOP + Lipoamide => CO2 + S-(3-Methylbutanoyl)-dihydrolipoamide | cytosol | 1.2.4.4 | bkdA1 [PA2247] | -
rxn12206_2: malonate decarboxylase | H+ + Malonate => CO2 + Acetate | cytosol | 4.1.1.88, 4.1.1.89 | PA0208,PA0210,PA0211,PA0212 | -
rxn02898_2: O-Succinylbenzoyl-CoA 1,4-dihydroxy-2-naphthoate-lyase | Succinylbenzoyl-CoA => CoA + 1-4-Dihydroxy-2-naphthoate | cytosol | 4.1.3.36 | liuC [PA2013] | -
rxn09016_2: Nucleoside triphosphate tripolyhydrolase | H2O + GTP <=> H+ + Guanosine + Triphosphate | cytosol | 3.1.5.1 | PA1124,PA3043 | -
rxn09040_2: 2-Octaprenyl-3-methyl-6-methoxy-1,4-benzoquinol hydroxylase | 0.5 O2 + 2-Octaprenyl3-methyl-6-methoxy- 1,4-benzoquinol => 2-Octaprenyl-3-methyl-5-hydroxy-6-methoxy-1,4-benzoquinol | cytosol | - | PA5221 | -
rxn09042_2: 2-octaprenyl-6-methoxyphenol hydroxylase | 0.5 O2 + 2-Octaprenyl-6-methoxyphenol => 2-Octaprenyl-6-methoxy-1,4-benzoquinol | cytosol | - | ubiH [PA5223] | -
rxn09044_2: 2-Octaprenylphenol hydroxylase | 0.5 O2 + 2-Octaprenylphenol => 2-Octaprenyl-6-hydroxyphenol | cytosol | - | PA5236,PA5065 | -
rxn01241_2: Dihydrolipoamide:NAD+ oxidoreductase | NAD + Dihydrolipoamide <=> NADH + H+ + Lipoamide | cytosol | 1.8.1.4 | lpdG [PA1587] | -
rxn02950_2: (S)-3-Methyl-2-oxopentanoate:[dihydrolipoyllysine-residue | H+ + Lipoamide + 3MOP => CO2 + S-(2-Methylbutanoyl)-dihydrolipoamide | cytosol | 1.2.4.4 | bkdA1 [PA2247] | -
rxn04989_2: L-phenylalanine,tetrahydrobiopterin:oxygen | O2 + L-Phenylalanine + Tetrahydrobiopterin => L-Tyrosine + 4a-Hydroxytetrahydrobiopterin | cytosol | 1.14.16.1 | phhA [PA0872] | -
rxn09566_2: pyridoxal oxidase | 2 H2O2 + PM => 2 H2O + 0.5 O2 + NH3 + Pyridoxal | cytosol | 1.4.3.5 | pdxH [PA1049] | -
rxn09240_2: Sulfate adenyltransferase | H2O + ATP + GTP + Sulfate <=> Phosphate + PPi + GDP + APS | cytosol | 2.7.7.4 | PA4443,PA4442 | -
rxn12221_2: sirohydrochlorin ferrochelatase | Fe2+ + Sirohydrochlorin <=> 2 H+ + Siroheme | cytosol | - | cysG [PA2611] | -
rxn05030_2: di-trans,poly-cis-decaprenyl-diphosphate:isopentenyl-diphosphate | Isopentenyldiphosphate + all trans Decaprenyl diphosphate => PPi + Bactoprenyl diphosphate | cytosol | 2.5.1.31 | uppS [PA3652] | -
rxn09370_2: uricase | 2 H2O + O2 + Urate => CO2 + H2O2 + Allantoin | cytosol | 1.7.3.3 | PA2366 | -
rxn00950_2: Cystathionine L-homocysteine-lyase (deaminating) | H2O + Cystathionine => NH3 + Pyruvate + Homocysteine | cytosol | 4.4.1.8 | PA0400 | -
rxn00953_2: L-Serine hydro-lyase (adding homocysteine) | L-Serine + Homocysteine <=> H2O + Cystathionine | cytosol | 4.2.1.22 | PA0399 | -
rxn01816_2: O-Succinyl-L-homoserine succinate-lyase (adding cysteine) | Succinate + Cystathionine <=> L-Cysteine + O-Succinyl-L-homoserine | cytosol | 4.2.99.9 | PA0400 | -
rxn13861_2: nicotinate-nucleotide-dimethylbenzimidazole phosphoribosyltransferase | Nicotinate ribonucleotide + Dimethylbenzimidazole <=> H+ + alpha-Ribazole 5'-phosphate + NAC | cytosol | - | cobU [PA1279] | -
rxn13859_2: NAPRTase | H+ + PRPP + NAC <=> PPi + Nicotinate ribonucleotide | cytosol | - | PA4376,PA4919 | -

Genes: phzM, pvdQ, PA5312, PA4512,PA0936, betB, phzS, PA0005,PA3673, PA0400, ccpR, hemN, PA0364,PA3710,PA2124,PA5372,PA4100, amiB, PA4602,PA5415,PA2444, purK, thiC, PA1787,PA1562, PA5020, sucB, PA3139, PA3156,PA3157, wbpA, PA4814,PA3092, PA1582,PA1584,PA1581,PA1583, ribB, rhlA, wbpZ, psd, phzH, PA5058,PA5056, lpxC, lpxK, PA5009,PA5008, waaG, nosZ, rhlI, PA4975, fabG, PA0997,PA0998,PA0996,PA0999, wbpL, pcpS, pyrD, PA2155, PA0950, PA3549,PA3548,PA3550, PA5415,PA2444, dadA, PA0399, cynS, cobO, accC, adk, PA0879, phhB, rhlC, wbpX, qor, putA, cdsA, pgpA, PA1901,PA1900,PA1904,PA1899,PA1905,PA4210,PA4212,PA4216,PA4211,PA4215, lpxA, waaA, PA3242, lpxB, PA0524,PA0523, lasI, fabI, PA1610,PA3645, PA1923,PA2944, PA3025,PA3584, ispA, prpB, pssA, PA1004,PA0761, PA3541,PA3542, PA0534,PA5145,PA3456,PA4548,PA1565,PA3424,PA1567,PA1267,PA2195,PA3863,PA2776,PA1918,PA1028,PA1489,PA5309, bioB, cysQ, PA1024, BOF, wbpE, PA3158,PA3146, spdH, rhlB, wbpY, gcd, poxB, lpxD, PA3154,PA3160,PA3153, PA3242,PA0011, cobU, PA4376,PA4919, PA4538,PA4975, PA4640,PA3452, PA2382,PA4771, PA4097,PA2119,PA2188,PA5421,PA4153,PA2158, PA3645,PA1610, cls, pgsA, PA3546,PA3545,PA3543, PA5427,PA1983,PA1982, ilvD, hemH, fecA, fpr, mtlZ, glgP, PA2165, glk, PA3863,PA1489,PA5309,PA3456,PA1567,PA3424,PA1267,PA2195,PA1565,PA0534,PA1918,PA5145,PA4548,PA1028,PA2776, cobB, PA0743,PA3569,PA2199, hisD, ldh, leuB, mtlD, PA0208,PA0210,PA0211,PA0212, PA3551,PA5452, PA0130,PA3570,PA0747, argE, liuC, PA1124,PA3043, bkdA1, PA5221, ubiH, PA5236,PA5065, lpdG, pgi, phhA, PA5257,PA4664, pdxH, PA4443,PA4442, cysG, uppS, PA2366, wbpJ, wbpH, pqsH